One subsystem of Generic genome-scale metabolic model of Homo sapiens (jyryu3161/troppo), a genome-scale metabolic model of Homo sapiens: 16 reactions and 17 genes.

1. HMR_4657, EC 2.3.1.37
   2-amino-3-oxoadipate + H+ -> 5-aminolevulinate + CO2  (mitochondria)
   Genes: ALAS1 or ALAS2 or CPNE7
   Evidence: PMID 7592562

2. HMR_4744, EC 4.2.1.24
   2 5-aminolevulinate -> H+ + 2 H2O + porphobilinogen  (cytosol)
   Genes: ALAD
   Evidence: PMID 15144063, 2394940

3. HMR_4746, EC 2.5.1.61
   H2O + 4 porphobilinogen -> 4 H+ + hydroxymethylbilane + 4 NH3  (cytosol)
   Genes: HMBS
   Evidence: PMID 1418238

4. HMR_4748, EC 4.2.1.75
   hydroxymethylbilane -> H2O + uroporphyrinogen III  (cytosol)
   Genes: UROS
   Evidence: PMID 3138984, 6466301, 7092213

5. HMR_4750, EC 4.1.1.37
   4 H+ + uroporphyrinogen III -> 4 CO2 + coproporphyrinogen III  (cytosol)
   Genes: UROD

6. HMR_4752, EC 1.3.3.3
   coproporphyrinogen III + 2 H+ + O2 -> 2 CO2 + 2 H2O + protoporphyrinogen IX  (cytosol)
   Genes: CPOX
   Evidence: PMID 11248690, 16176984, 16239244

7. HMR_4770
   coproporphyrin III + 6 H+ <-> coproporphyrinogen III  (cytosol)
   Evidence: PMID 11281297

8. HMR_4769
   6 H+ + uroporphyrin I <-> uroporphyrinogen III  (cytosol)
   Evidence: PMID 11281297

9. HMR 4771
   H2O + uroporphyrinogen I <-> hydroxymethylbilane  (cytosol)

10. HMR_4758, EC 4.99.1.1
   Fe2+ [mitochondria] + protoporphyrin [mitochondria] -> 2 H+ [cytosol] + heme [mitochondria]
   Genes: FECH
   Evidence: PMID 11175906, 11215517, 11853551, 11947230, 1624416, 182145, 2310748, 3196293, 3702737, 406931, 6425295, 7309736, 8818224, 9712849, 9808757

11. HMR_4764, EC 1.3.1.24
   biliverdin + H+ + NADH -> bilirubin + NAD+  (cytosol)
   Genes: BLVRB or BLVRA

12. Uroporphyrinogen Decarboxylase, EC 4.1.1.37
   4 H+ + uroporphyrinogen I -> 4 CO2 + coproporphyrinogen I  (cytosol)
   Genes: UROD
   Evidence: PMID 17360334

13. HMR_4773
   coproporphyrin I + 6 H+ <-> coproporphyrinogen I  (cytosol)
   Evidence: PMID 11281297

14. HMR_8634, EC 1.5.1.30, 1.3.1.24
   biliverdin + H+ + NADPH -> bilirubin + NADP+  (cytosol)
   Genes: BLVRB or BLVRA

15. HMR_3991, EC 1.16.3.1
   4 Fe2+ + 4 H+ + O2 -> 4 Fe3+ + 2 H2O  (extracellular)
   Genes: CP or HPS3 or FXN or FTH1 or FTMT
   Evidence: PMID 16405854, 2154449, 9162052, 9722559

16. HMR_6395, EC 1.-.-.-
   ascorbate + 2 Fe3+ -> dehydroascorbic acid + 2 Fe2+ + 2 H+  (extracellular)
   Genes: CYBRD1

Subsystem: Porphyrin metabolism